Galactose metabolism in Lachancea thermotolerans (strain ATCC 56472 / CBS 6340 / NRRL Y-8284)
Subsystem of Path2Models BMID000000140749, a genome-scale metabolic model of Lachancea thermotolerans (strain ATCC 56472 / CBS 6340 / NRRL Y-8284). It holds 15 reactions and 13 genes.
The model assigns no subsystems; reactions are grouped by the KEGG pathway of their KEGG reaction, so a group may be only a fragment of its pathway. Arrows are two-way because the pipeline did not curate directions.

1. alpha-D-Glucose 1-phosphate 1,6-phosphomutase, EC 5.4.2.10, 5.4.2.2, 5.4.2.5, 5.4.2.6, 5.4.2.8
   alpha-D-glucose 6-phosphate(2-) <=> alpha-D-glucose 1-phosphate(2-)  (intracellular)
   Genes: PRM15 or PGM2

2. UTP:alpha-D-glucose-1-phosphate uridylyltransferase, EC 2.7.7.9
   H(+) + diphosphate(3-) + UDP-D-glucose(2-) <=> H(+) + UTP (3-) + alpha-D-glucose 1-phosphate(2-)  (intracellular)
   Genes: KLTH0D07238g

3. UDP-glucose:alpha-D-galactose-1-phosphate uridylyltransferase, EC 2.7.7.12
   alpha-D-galactose 1-phosphate(2-) + UDP-D-glucose(2-) <=> alpha-D-glucose 1-phosphate(2-) + UDP-alpha-D-galactose  (intracellular)
   Genes: GAL7

4. UDP-glucose 4-epimerase, EC 5.1.3.2
   UDP-D-glucose(2-) <=> UDP-alpha-D-galactose  (intracellular)
   Genes: GAL10

5. UTP:alpha-D-galactose-1-phosphate uridylyltransferase, EC 2.7.7.10
   H(+) + diphosphate(3-) + UDP-alpha-D-galactose <=> H(+) + UTP (3-) + alpha-D-galactose 1-phosphate(2-)  (intracellular)
   Genes: GAL7

6. ATP:D-galactose 1-phosphotransferase, EC 2.7.1.6
   H(+) + alpha-D-galactose 1-phosphate(2-) + ADP <=> ATP + D-galactopyranose  (intracellular)
   Genes: GAL1

7. UTP:D-Tagatose 6-phosphate 1-phosphotransferase, EC 2.7.1.11
   2 H(+) + D-tagatose 1,6-bisphosphate + UDP <=> UTP (3-) + D-tagatofuranose 6-phosphate(2-)  (intracellular)
   Genes: PFK2 or PFK1

8. ATP:D-tagatose-6-phosphate 1-phosphotransferase, EC 2.7.1.11, 2.7.1.144, 2.7.1.145, 2.7.1.56
   H(+) + D-tagatose 1,6-bisphosphate + ADP <=> ATP + D-tagatofuranose 6-phosphate(2-)  (intracellular)
   Genes: PFK2 or PFK1

9. CTP:D-Tagatose 6-phosphate 1-phosphotransferase, EC 2.7.1.11
   2 H(+) + D-tagatose 1,6-bisphosphate + CDP <=> CTP(3-) + D-tagatofuranose 6-phosphate(2-)  (intracellular)
   Genes: PFK2 or PFK1

10. ITP:D-Tagatose 6-phosphate 1-phosphotransferase, EC 2.7.1.11
   2 H(+) + D-tagatose 1,6-bisphosphate + IDP <=> ITP(3-) + D-tagatofuranose 6-phosphate(2-)  (intracellular)
   Genes: PFK2 or PFK1

11. ATP:alpha-D-glucose 6-phosphotransferase, EC 2.7.1.1, 2.7.1.2
   H(+) + alpha-D-glucose 6-phosphate(2-) + ADP <=> ATP + alpha-D-glucose  (intracellular)
   Genes: GLK1 or HXK2

12. alpha-D-Glucose 6-phosphate phosphohydrolase, EC 3.1.3.9
   H2O + alpha-D-glucose 6-phosphate(2-) <=> phosphate + alpha-D-glucose  (intracellular)
   Genes: GLK1 or HXK2

13. Stachyose fructohydrolase, EC 3.2.1.26
   stachyose + H2O <=> beta-D-fructofuranose + manninotriose  (intracellular)
   Genes: SUC2

14. sucrose glucohydrolase, EC 3.2.1.10, 3.2.1.20, 3.2.1.26, 3.2.1.48
   sucrose + H2O <=> beta-D-fructofuranose + D-glucopyranose  (intracellular)
   Genes: KLTH0B00308g or KLTH0E17006g

15. Raffinose fructohydrolase, EC 3.2.1.26
   H2O + raffinose <=> melibiose + beta-D-fructofuranose  (intracellular)
   Genes: SUC2

Genes: PRM15, PGM2, GLK1, HXK2, KLTH0D07238g, PFK2, PFK1, SUC2, KLTH0B00308g, KLTH0E17006g, GAL10, GAL7, GAL1